2420308.3 (emmamglass/Bacterial_Pathogens_GENRE_Database): D-Glutamine and D-glutamate metabolism
Organism: Streptococcus sp. FDAARGOS_520
3 reactions and 4 genes.
The model file names no subsystems; reactions are grouped by the subsystem or pathway that their identifiers have in BiGG, VMH, KEGG or MetaCyc, so a group may be only a fragment of its pathway.
Gene identifiers with a prefix, such as metz:METMT2_0819, appear to be sequence matches in KEGG and can belong to other species.

- ATP + L-Alanine + UDP-MurNAc => ADP + Phosphate + H+ + UDP-N-acetylmuramoyl-L-alanine in the cytosol. UDP-N-acetylmuramate:L-alanine ligase (ADP-forming) (EC 6.3.2.8), encoded by metz:METMT2_0819 or sak:SAK_1630.
- UDP-N-acetylmuramoyl-L-alanine + D-Glutamate + ATP => UDP-N-acetylmuramoyl-L-alanyl-D-glutamate + ADP + Phosphate + H+ in the cytosol. UDP-N-acetylmuramoyl-L-alanine:D-glutamate ligase(ADP-forming) (EC 6.3.2.9), encoded by sag:SAG0475.
- L-Glutamate <=> D-Glutamate in the cytosol. Glutamate Racemase (EC 5.1.1.3), encoded by sag:SAG1600.

Genes: sag:SAG0475, metz:METMT2_0819, sak:SAK_1630, sag:SAG1600